NP_bin_56_pep (JianfengLiu1/Biohydrogen_GEMs_iMeta): Amino acids and related molecules
Organism: an organism or community that the file does not name
5 reactions and 5 genes.
The model file names no subsystems; reactions are grouped by the subsystem or pathway that their identifiers have in BiGG, VMH, KEGG or MetaCyc, so a group may be only a fragment of its pathway.

reaction | equation | compartment | EC | gene rule | PMID
DAAOP: D alanyl aminopeptidase | D-Alanyl-D-alanine + H2O => 2 D-Alanine | extracellular space | 3.4.13.22 | NP_bin_56_GM001607 | -
IGPDH_1: Imidazoleglycerol phosphate dehydratase | D-erythro-1-(Imidazol-4-yl)glycerol 3-phosphate => H2O + 3-(Imidazol-4-yl)-2-oxopropyl phosphate | cytosol | 4.2.1.19 | NP_bin_56_GM000127 | -
ORNTAC_1: Ornithine transacetylase | N2-Acetyl-L-ornithine + L-Glutamate <=> N-Acetyl-L-glutamate + L Ornithine | cytosol | 2.3.1.35 | NP_bin_56_GM001771 | -
OCBT_1: Ornithine carbamoyltransferase | Carbamoyl phosphate + L Ornithine <=> L-Citrulline + H+ + Phosphate | cytosol | 2.1.3.3 | NP_bin_56_GM001576 | -
UNK5: 2 keto 4 methylthiobutyrate transamination | 2-keto-4-methylthiobutyrate + L-Aspartate => L-Methionine + Oxaloacetate | cytosol | - | NP_bin_56_GM000597 | -

Genes: NP_bin_56_GM001607, NP_bin_56_GM000127, NP_bin_56_GM001576, NP_bin_56_GM001771, NP_bin_56_GM000597